AGORA2 Escherichia coli HS: O-glycan degradation
Organism: Escherichia coli HS
5 reactions and 3 genes.

1. GD1b synthase (GD1BS)
   CMP-N-acetyl-beta-neuraminate(2-) + ganglioside GM1 <-> CMP + GD1b + proton  (cytosol)
   Genes: ECHS_RS02440 or WP_000347235.1

2. GD2 synthase (GD2S)
   N-Acetyl-D-galactosaminyl-1,4-beta-N-acetylneuraminyl-2,3-alpha-D- galactosyl-1,4-beta-D-glucosylceramide + CMP-N-acetyl-beta-neuraminate(2-) <-> CMP + GD2 + proton  (cytosol)
   Genes: WP_000347235.1 or ECHS_RS02440

3. GQ1 synthase (GQ1S)
   CMP-N-acetyl-beta-neuraminate(2-) + GT1a <-> CMP + GQ1 + proton  (cytosol)
   Genes: ECHS_RS02440 or WP_000347235.1

4. GT1b synthase (GT1BS)
   CMP-N-acetyl-beta-neuraminate(2-) + N-acetylneuraminosyl-D-galactosyl-N-acetyl-D-galactosaminyl-(N-acetylneuraminosyl)-D-galactosyl-D-glucosylceramide dianion <-> CMP + GT1b + proton  (cytosol)
   Genes: WP_000347235.1 or ECHS_RS02440

5. Sialidase, Cytosol (Neu2) (NEU23)
   GT1b + Water -> N-acetylneuraminate + GD1b  (cytosol)
   Genes: WP_000871504.1
   MetaNetX MNXR85310